1235800.0 (lanl/friendlyNets): ubiquinol-8 biosynthesis (eukaryotic)
Organism: Lachnospiraceae bacterium 10-1
3 reactions.
The model file names no subsystems; reactions are grouped by the subsystem or pathway that their identifiers have in BiGG, VMH, KEGG or MetaCyc, so a group may be only a fragment of its pathway.

reaction | equation | compartment | EC | gene rule | PMID
rxn25474_c0: RXN-9277 | NADPH + O2 + H+ + 3-Octaprenyl-4-hydroxybenzoate → 3,4-dihydroxy-5-all-trans-octaprenylbenzoate + H2O + NADP | cytosol | 1.14.13.- | - | -
rxn22114_c0: 3-octaprenyl-4,5-dihydroxybenzoate methyltransferase | S-Adenosyl-L-methionine + 3,4-dihydroxy-5-all-trans-octaprenylbenzoate → S-Adenosyl-homocysteine + H+ + 3-(3,7,11,15,19,23-octamethyltetracosa-2,6,10,14,18,22-hexaenyl) -4-hydroxy-5-methoxy-benzoic acid | cytosol | 2.1.1.114 | - | -
rxn25479_c0: RXN-9283 | 3-(3,7,11,15,19,23-octamethyltetracosa-2,6,10,14,18,22-hexaenyl) -4-hydroxy-5-methoxy-benzoic acid + H+ → CO2 + 2-Octaprenyl-6-methoxyphenol | cytosol | 4.1.1.- | - | -